chlorophyll degradation in an organism or community that the file does not name
Subsystem of Model Exported from COBRA Toolbox (emilpaulitz/PCM), a genome-scale metabolic model of an organism or community that the file does not name. It holds 8 reactions and 3 genes.

1. pheophorbide-a,ferredoxin:oxygen oxidoreductase (biladiene-forming) (R08921), EC 1.14.15.17
   O2, oxygen + 2 H+, proton + 2 Reduced ferredoxin + Pheophorbide a + 1.58349 prot_Q9FYC2 => 2 Oxidized ferredoxin + Red chlorophyll catabolite  (chloroplast)
   Genes: At3g44880
   Note: Imported from aragem model, gpr from Uniprot

2. primary fluorescent chlorophyll catabolite:ferredoxin oxidoreductase (R09032), EC 1.3.7.12
   2 Oxidized ferredoxin + Primary fluorescent chlorophyll catabolite + 23.6725 prot_Q8LDU4 => 2 H+, proton + 2 Reduced ferredoxin + Red chlorophyll catabolite  (chloroplast)
   Genes: At4g37000

3. primary fluorescent chlorophyll catabolite:ferredoxin oxidoreductase (reversible) (R09032_REV), EC 1.3.7.12
   2 H+, proton + 2 Reduced ferredoxin + Red chlorophyll catabolite + 22.9377 prot_Q8LDU4 => 2 Oxidized ferredoxin + Primary fluorescent chlorophyll catabolite  (chloroplast)
   Genes: At4g37000

4. Transport of primary fluorescent chlorophyll catabolite to rest of the cell (Tr_chlCat)
   Primary fluorescent chlorophyll catabolite [chloroplast] => Primary fluorescent chlorophyll catabolite [cytosol]

5. chlorophyllide magnesium-lyase (pheophorbide-forming) (R09033), EC 4.99.1.10
   4 H+, proton + Chlorophyllide a + 0.369702 prot_Q66WT5 => Magnesium_cation + Pheophorbide a  (chloroplast)
   Genes: At4g11910

6. chlorophyllide magnesium-lyase (pheophorbide-forming) (reversible) (R09033_REV), EC 4.99.1.10
   Magnesium_cation + Pheophorbide a + 6.94061 prot_Q66WT5 => 4 H+, proton + Chlorophyllide a  (chloroplast)
   Genes: At4g11910

7. (reversible) (R11228_REV), EC 1.14.15.17
   Red chlorophyll catabolite + 0.447731 prot_standard => H2O, water + Epoxypheophorbide a  (chloroplast)

8. R11228, EC 1.14.15.17
   H2O, water + Epoxypheophorbide a + 0.447731 prot_standard => Red chlorophyll catabolite  (chloroplast)